Nicotinate and nicotinamide metabolism in Homo sapiens
Subsystem of blankName (saracardoso/Metabolic_Models), a genome-scale metabolic model of Homo sapiens. It holds 32 reactions and 48 genes.

reaction | equation | compartment | EC | gene rule | PMID
MAR00712 | isocitrate + NADP+ -> AKG + CO2 + NADPH | peroxisome | 1.1.1.42 | IDH1 or IDH2 | 15173171, 10521434
MAR03992 | 2 ferricytochrome B5 + NADH -> 2 ferrocytochrome B5 + H+ + NAD+ | cytosol | 1.6.2.2 | CYB5R4 or CYB5R3 or CYB5R1 or CYB5R2 or CYB5R5 | 2500149, 6841358, 7294831, 8143727 Closed in the default model.
MAR04228 | 3-hydroxyanthranilate + O2 -> 2-amino-3-carboxymuconate semialdehyde + H+ | cytosol | 1.13.11.6 | HAAO | 12007609
MAR04263 | H2O + NAD+ -> AMP + 2 H+ + nicotinamide D-ribonucleotide | cytosol | 3.6.1.22 | NUDT12 | -
MAR04259 | H2O + nicotinamide D-ribonucleotide -> H+ + NH3 + nicotinate ribonucleotide | cytosol | 3.5.1.42 | - | 7021549 Closed in the default model.
MAR04252 | H2O + nicotinate ribonucleotide -> nicotinate D-ribonucleoside + Pi | cytosol | 3.1.3.5 | ACP3 or NT5C2 or NT5C1A or NT5C3A or NT5C or NT5E or NT5C3B or RBAK or NT5C1B or NT5M or NT5C1B-RDH14 | 11690631, 17405878, 6284244, 7999131
MAR04253 | ATP + nicotinate D-ribonucleoside -> ADP + H+ + nicotinate ribonucleotide | cytosol | - | NMRK2 or NMRK1 | - Closed in the default model.
MAR04254 | H+ + nicotinate + PRPP <-> nicotinate ribonucleotide + PPi | cytosol | 2.4.2.11 | NAPRT | 17604275
MAR04257 | ATP + H+ + nicotinate ribonucleotide <-> deamido-NAD + PPi | cytosol | 2.7.7.1, 2.7.7.18 | NMNAT2 or NMNAT3 or NMNAT1 | -
MAR04255 | deamido-NAD + H2O -> AMP + 2 H+ + nicotinate ribonucleotide | cytosol | 3.6.1.22, 3.6.1.9 | NUDT12 or ENPP3 or ENPP1 | 11579996, 11946484 Closed in the default model.
MAR04260 | ATP + deamido-NAD + glutamine + H2O -> AMP + glutamate + H+ + NAD+ + PPi | cytosol | 6.3.5.1 | NADSYN1 | 11947665, 12547821, 2107886
MAR04261 | ATP + deamido-NAD + NH3 -> AMP + NAD+ + PPi | cytosol | 6.3.5.1 | NADSYN1 | -
MAR04662 | nicotinate D-ribonucleoside + Pi -> H+ + nicotinate + ribose-1-phosphate | cytosol | 2.4.2.1 | PNP | 2301, 37803
MAR08791 | H+ + nicotinamide + ribose-1-phosphate <-> nicotinamide ribonucleoside + Pi | cytosol | 2.4.2.1 | PNP | -
MAR04265 | ATP + nicotinamide ribonucleoside -> ADP + H+ + nicotinamide D-ribonucleotide | cytosol | 2.7.1.22 | NMRK2 or NMRK1 | -
MAR04262 | nicotinamide D-ribonucleotide + PPi <-> H+ + nicotinamide + PRPP | cytosol | 2.4.2.12 | NAMPT | 12555668, 1443581, 14612543, 4344987, 6176238
MAR07676 | nicotinamide + SAM -> 1-methylnicotinamide + SAH | cytosol | 2.1.1.1 | NNMT | -
MAR04251 | 2 H+ + PRPP + quinolinate -> CO2 + nicotinate ribonucleotide + PPi | cytosol | 2.4.2.19 | QPRT | 17868694
MAR04264 | H2O + nicotinamide D-ribonucleotide -> nicotinamide ribonucleoside + Pi | cytosol | 3.1.3.5 | ACP3 or NT5C2 or NT5C1A or NT5C3A or NT5C or NT5E or NT5C3B or NT5C1B or NT5M or NT5C1B-RDH14 | - Closed in the default model.
Nicotinamide-Nucleotide Adenylyltransferase | ATP + H+ + nicotinamide D-ribonucleotide -> NAD+ + PPi | cytosol | 2.7.4.6 | NMNAT2 or NMNAT3 | - Closed in the default model.
MAR04267 | ATP + H+ + nicotinamide D-ribonucleotide -> NAD+ + PPi | mitochondria | 2.7.7.1 | NMNAT2 or NMNAT3 or NMNAT1 | - Closed in the default model.
MAR04269 | ATP + NAD+ -> ADP + H+ + NADP+ | cytosol | 2.7.1.23 | NADK or NADK2 | 11594753
MAR04270 | H2O + NADP+ -> NAD+ + Pi | cytosol | 3.1.3.2 | ACP3 or ACP5 or ACP4 or ACP1 or PXYLP1 or ACP6 or ACP7 | - Closed in the default model.
MAR04276 | ATP + H+ + nicotinate ribonucleotide -> deamido-NAD + PPi | nucleus | 2.7.7.1 | NMNAT1 | - Closed in the default model.
MAR04278 | ATP + deamido-NAD + NH3 -> AMP + NAD+ + PPi | nucleus | 6.3.5.1 | NADSYN1 | -
MAR07142 | H2O + NAD+ -> ADP-ribose + H+ + nicotinamide | extracellular | 3.2.2.5 | CD38 or BST1 | - Closed in the default model.
MAR07143 | H2O + NAD+ -> ADP-ribose + H+ + nicotinamide | cytosol | 3.2.2.5 | CD38 or BST1 | -
MAR07623 | [protein]-L-arginine + NAD+ -> [protein]-omega-N-(ADP-D-ribosyl)-L-arginine + H+ + nicotinamide | cytosol | 2.4.2.31 | SIRT6 or ART4 or ART1 or ART3 or ART5 | - Closed in the default model.
MAR07625 | [protein]-L-arginine + H2O + NAD+ -> [protein] + H+ + N(omega)-(ADP-D-ribosyl)-L-arginine + nicotinamide | cytosol | 2.4.2.31 | SIRT6 or ART4 or ART1 or ART3 or ART5 | - Closed in the default model.
MAR07627 | H2O + NADP+ -> ADP-ribose-2-phosphate + H+ + nicotinamide | cytosol | 3.2.2.5 | CD38 or BST1 | - Closed in the default model.
MAR08788 | H2O + NADP+ -> ADP-ribose-2-phosphate + H+ + nicotinamide | extracellular | 3.2.2.5 | CD38 or BST1 | -
MAR08790 | ATP + H+ + nicotinamide D-ribonucleotide -> NAD+ + PPi | nucleus | 2.7.7.1 | NMNAT1 | - Closed in the default model.

Genes: IDH1, IDH2, CYB5R4, CYB5R3, CYB5R1, CYB5R2, CYB5R5, HAAO, QPRT, ACP3, NT5C2, NT5C1A, NT5C3A, NT5C, NT5E, NT5C3B, RBAK, NT5C1B, NT5M, NT5C1B-RDH14, NMRK2, NMRK1, NAPRT, NUDT12, ENPP3, ENPP1, NMNAT2, NMNAT3, NMNAT1, NADSYN1, NAMPT, NADK, NADK2, ACP5, ACP4, ACP1, PXYLP1, ACP6, ACP7, PNP, CD38, BST1, SIRT6, ART4, ART1, ART3, ART5, NNMT